Path2Models BMID000000140674: Selenocompound metabolism
Organism: Methanospirillum hungatei JF-1 (strain ATCC 27890 / DSM 864 / NBRC 100397 / JF-1)
2 reactions and 2 genes.
The model assigns no subsystems; reactions are grouped by the KEGG pathway of their KEGG reaction, so a group may be only a fragment of its pathway. Arrows are two-way because the pipeline did not curate directions.

1. Selenomethionine:tRNAMet ligase (AMP-forming) (MNXR59708_i), EC 6.1.1.10
   diphosphate(3-) + AMP + Sem-tRNA(Met) <=> L-selenomethionine + ATP + tRNA(Met)  (intracellular)
   Genes: metG

2. 5-methyltetrahydropteroyltri-L-glutamate:L-selenohomocysteine Se-methyltransferase (MNXR61122_i), EC 2.1.1.13, 2.1.1.14
   5 H(+) + L-selenomethionine + tetrahydropteroyltri-L-glutamate(4-) <=> 5 H(+) + selenohomocysteine + 5-methyltetrahydropteroyltri-L-glutamate(4-)  (intracellular)
   Genes: MHUN_RS12750